A KEGG organism pathway
Organism: Cereibacter sphaeroides ATCC 17025 (Prokaryotes > Bacteria > Alphaproteobacteria > Cereibacter)
Projected from a reference pathway through KEGG orthologs, so not all of it need apply to this organism.

Interactions and regulation (reference wiring, genes placed by orthology)
* Rsph17025_0002 [dnaA] induces expression of Rsph17025_0323 [dnaB].
* Rsph17025_2375 [cckA] activates Rsph17025_3805 [chpT] by phosphorylation.
* Rsph17025_3805 [chpT] activates Rsph17025_1903 [ctrA] by phosphorylation.
* Rsph17025_1903 [ctrA] induces expression of Rsph17025_0698 [ftsQ], Rsph17025_0700 [ftsZ], Rsph17025_0699 [ftsA], Rsph17025_0692 [ftsW], Rsph17025_0693 [murG], Rsph17025_0066 [ccrM] and Rsph17025_2337 [pleD].
* Rsph17025_1158 [lon]/Rsph17025_3729 [lon] inhibits Rsph17025_0066 [ccrM].
* The complex of Rsph17025_1448 [clpP] + Rsph17025_1449 [clpX] inhibits Rsph17025_1903 [ctrA].

Genes
* Rsph17025_1158: ATP-dependent protease La [K01338; EC 3.4.21.53]
* Rsph17025_3729: PglZ domain [K01338; EC 3.4.21.53]
* Rsph17025_1448: Endopeptidase Clp [K01358; EC 3.4.21.92]
* Rsph17025_0002: chromosomal replication initiator protein DnaA [K02313]
* Rsph17025_0323: replicative DNA helicase [K02314; EC 5.6.2.3]
* Rsph17025_2337: response regulator receiver modulated diguanylate cyclase [K02488; EC 2.7.7.65]
* Rsph17025_0693: UDP-N-acetylglucosamine--N-acetylmuramyl-(pentapeptide) pyrophosphoryl-undecaprenol N-acetylglucosamine transferase [K02563; EC 2.4.1.227]
* Rsph17025_0700: cell division protein FtsZ [K03531]
* Rsph17025_1449: ATP-dependent Clp protease, ATP-binding subunit ClpX [K03544]
* Rsph17025_0692: cell division protein FtsW [K03588; EC 2.4.99.28]
* Rsph17025_0698: cell division protein FtsQ [K03589]
* Rsph17025_0699: cell division protein FtsA [K03590]
* Rsph17025_2148: putative membrane-associated zinc metalloprotease [K11749; EC 3.4.24.-]
* Rsph17025_0066: DNA methylase N-4/N-6 domain protein [K13581; EC 2.1.1.72]
* Rsph17025_1903: two component transcriptional regulator, winged helix family [K13584]
* Rsph17025_2375: integral membrane sensor hybrid histidine kinase [K13587; EC 2.7.13.3]
* Rsph17025_3805: hypothetical protein [K13588]

Name of this pathway: Cell cycle - Caulobacter - Cereibacter sphaeroides ATCC 17025
KEGG pathway rsq04112
Class: Cellular Processes > Cell growth and death

Cell cycle progression of Caulobacter crescentus is implemented by an elaborate transcriptional regulatory network. During the life cycle, Caulobacter divides asymmetrically producing two distinct cell types with specialized development programs. The sessile stalked cell immediately initiates a new round of division cycle, whereas the motile swarmer cell remains in the G1 phase for a defined interval before differentiating into the stalked cell and entering into the S phase. The division process is centered around three master regulator proteins, DnaA, GcrA, and CtrA. DnaA and GcrA together drive the synthesis of proteins needed to complete DNA replication. CtrA controls the transcription of a diverse group of genes, which are required for essential morphological, metabolic, and cell cycle events.
